One subsystem of AGORA2 Escherichia coli O104 H4 str Ec11 5604, a genome-scale metabolic model of Escherichia coli O104 H4 str Ec11 5604, version 2.01: 38 reactions and 70 genes.

reaction | equation | compartment | EC | gene rule | PMID
6-phospho-beta-glucosidase | Water + Salicin 6-phosphate → 2-(Hydroxymethyl)phenol + D-Glucose 6-phosphate | cytosol | 3.2.1.86 | BAE70_RS14625 or WP_000078722.1 or BAE70_RS01420 or WP_001387034.1 or WP_000643236.1 or WP_000110337.1 or BAE70_RS09390 or WP_000012618.1 | -
alpha-D-Glucose 6-phosphate ketol-isomerase | D-Glucose 6-phosphate ⇌ beta-D-glucose 6-phosphate | cytosol | 5.3.1.9 | BAE70_RS16235 or WP_000789986.1 | -
beta-D-Glucose 6-phosphate ketol-isomerase | beta-D-glucose 6-phosphate ⇌ D-Fructose 6-phosphate | cytosol | 5.3.1.9 | BAE70_RS16235 or WP_000789986.1 | -
Phosphofructokinase | ATP + D-Fructose 6-phosphate → ADP + D-Fructose 1,6-bisphosphate + proton | cytosol | 2.7.1.11 | 1240766.3.3124_22.peg or 1240766.3.560_23.peg | -
Fructose-Bisphosphate Aldolase | D-Fructose 1,6-bisphosphate ⇌ Dihydroxyacetone phosphate + Glyceraldehyde 3-phosphate | cytosol | 4.1.2.13 | 1240766.3.1034_4.peg or 1240766.3.1895_5.peg | -
Triose-Phosphate Isomerase | Dihydroxyacetone phosphate ⇌ Glyceraldehyde 3-phosphate | cytosol | 5.3.1.1 | 1240766.3.3127_45.peg | -
Glyceraldehyde-3-Phosphate Dehydrogenase | Glyceraldehyde 3-phosphate + Nicotinamide adenine dinucleotide + hydrogenphosphate ⇌ 3-Phospho-D-glyceroyl phosphate + proton + Nicotinamide adenine dinucleotide - reduced | cytosol | 1.2.1.12, 1.2.1.59 | 1240766.3.159_11.peg | -
Acylphosphatase | 3-Phospho-D-glyceroyl phosphate + Water → 3-Phospho-D-glycerate + proton + hydrogenphosphate | cytosol | 3.6.1.7 | BAE70_RS23675 | -
Phosphoglycerate Kinase | 3-Phospho-D-glycerate + ATP ⇌ 3-Phospho-D-glyceroyl phosphate + ADP | cytosol | 2.7.2.3 | 1240766.3.1896_30.peg | -
Diphosphoglyceromutase | 3-Phospho-D-glyceroyl phosphate ⇌ 2,3-bisphosphonato-D-glycerate(5-) + proton | cytosol | 5.4.2.4 | BAE70_RS05015 | -
Phosphoglycerate Mutase | D-Glycerate 2-phosphate ⇌ 3-Phospho-D-glycerate | cytosol | 5.4.2.1, 5.4.2.11, 5.4.2.12 | 1240766.3.3668_33.peg or 1240766.3.4442_33.peg | -
Fructose-Bisphosphatase | D-Fructose 1,6-bisphosphate + Water → D-Fructose 6-phosphate + hydrogenphosphate | cytosol | 3.1.3.11 | 1240766.3.1905_10.peg or 1240766.3.3133_10.peg or 1240766.3.3472_8.peg | -
Glucose-6-Phosphate Isomerase | D-Glucose 6-phosphate ⇌ D-Fructose 6-phosphate | cytosol | 5.3.1.9 | 1240766.3.3237_27.peg | -
phosphoglucomutase | beta D-Glucose 1-phosphate ⇌ beta-D-glucose 6-phosphate | cytosol | 5.4.2.2 | (BAE70_RS00475 or WP_000775799.1) or (BAE70_RS00475 or WP_000775799.1) | -
Phosphoglucomutase | D-Glucose 1-phosphate ⇌ D-Glucose 6-phosphate | cytosol | 5.4.2.2, 5.4.2.5, 5.4.2.8 | (BAE70_RS21910 or WP_000974363.1) or (WP_000775799.1 or BAE70_RS00475) | -
Salicin 6 phosphate glucohydrolase | Water + Salicin 6-phosphate → 2-(Hydroxymethyl)phenol + beta-D-glucose 6-phosphate | cytosol | 3.2.1.86 | BAE70_RS08340 or (BAE70_RS09390 or WP_000012618.1 or WP_000110337.1 or WP_001387034.1 or WP_000643236.1 or BAE70_RS01420 or WP_000078722.1 or BAE70_RS14625) or (WP_000110337.1 or WP_000012618.1 or BAE70_RS09390 or WP_000078722.1 or BAE70_RS14625 or BAE70_RS01420 or WP_000643236.1 or WP_001387034.1) | -
Arbutin 6-phosphate glucohydrolase | Arbutin 6-phosphate + Water → D-Glucose 6-phosphate + Hydroquinone | cytosol | 3.2.1.86 | BAE70_RS01420 or WP_000643236.1 or WP_001387034.1 or BAE70_RS14625 or WP_000078722.1 or WP_000110337.1 or WP_000012618.1 or BAE70_RS09390 | -
Arbutin 6-phosphate glucohydrolase | Arbutin 6-phosphate + Water → beta-D-glucose 6-phosphate + Hydroquinone | cytosol | 3.2.1.86 | BAE70_RS08340 or (WP_000110337.1 or WP_000012618.1 or BAE70_RS09390 or BAE70_RS01420 or WP_000643236.1 or WP_001387034.1 or BAE70_RS14625 or WP_000078722.1) or (BAE70_RS09390 or WP_000012618.1 or WP_000110337.1 or WP_001387034.1 or WP_000643236.1 or BAE70_RS01420 or BAE70_RS14625 or WP_000078722.1) | -
alpha-D-Hexose 1-phosphate 1,6-phosphomutase | alpha-D-Hexose 1-phosphate ⇌ alpha-D-Hexose 6-phosphate | cytosol | - | BAE70_RS00475 or WP_000775799.1 | -
alcohol dehydrogenase (ethanol) | Ethanol + Nicotinamide adenine dinucleotide ⇌ Acetaldehyde + proton + Nicotinamide adenine dinucleotide - reduced | cytosol | 1.1.1.1, 1.1.1.71 | (WP_000061766.1 or BAE70_RS20195 or WP_001386983.1 or BAE70_RS25815 or BAE70_RS13610 or BAE70_RS17645 or BAE70_RS15445 or WP_000737352.1 or BAE70_RS01125 or BAE70_RS27875) or (BAE70_RS01125 or BAE70_RS27875 or WP_000737352.1 or BAE70_RS15445 or WP_000061766.1 or BAE70_RS17645 or WP_001386983.1 or BAE70_RS13610 or BAE70_RS25815 or BAE70_RS20195) | -
Aldehyde Dehydrogenase (Acetaldehyde, NAD) | Acetaldehyde + Water + Nicotinamide adenine dinucleotide → Acetate + 2 proton + Nicotinamide adenine dinucleotide - reduced | cytosol | 1.2.1.3, 1.2.1.5 | WP_000183978.1 or WP_000115944.1 or WP_001075711.1 or WP_000153502.1 | -
Acetyl Coenzyme A Synthetase | Acetate + ATP + Coenzyme A → Acetyl-CoA + AMP + Diphosphate | cytosol | 6.2.1.1 | BAE70_RS16480 or WP_000078239.1 | -
pyruvate dehydrogenase (dihydrolipoamide) reversible | S-Acetyldihydrolipoamide + Coenzyme A ⇌ Acetyl-CoA + dihydrolipoamide | cytosol | 2.3.1.12 | BAE70_RS19030 | -
pyruvate dehydrogenase (dihydrolipoamide dehydrogenase) | dihydrolipoamide + Nicotinamide adenine dinucleotide → proton + lipoamide + Nicotinamide adenine dinucleotide - reduced | cytosol | 1.8.1.4 | BAE70_RS19035 or BAE70_RS19035 or BAE70_RS20070 | -
aldehyde dehydrogenase D glyceraldehyde NAD | D-Glyceraldehyde + Water + Nicotinamide adenine dinucleotide → D-glycerate + 2 proton + Nicotinamide adenine dinucleotide - reduced | cytosol | - | WP_000183978.1 or WP_000115944.1 or WP_000153502.1 or WP_001075711.1 | -
6-phospho-beta-glucosidase | 6-Phospho-beta-D-glucosyl-(1,4)-D-glucose + Water → D-Glucose 6-phosphate + D-glucose | cytosol | 3.2.1.86 | (WP_000078722.1 or BAE70_RS14625 or WP_001387034.1 or WP_000643236.1 or BAE70_RS01420 or BAE70_RS09390 or WP_000012618.1 or WP_000110337.1) or (WP_000110337.1 or BAE70_RS09390 or WP_000012618.1 or BAE70_RS01420 or WP_001387034.1 or WP_000643236.1 or BAE70_RS14625 or WP_000078722.1) | -
aldose 1-epimerase (glucose), reversible | beta D-glucose ⇌ D-glucose | cytosol | 5.1.3.3 | (BAE70_RS22240 or BAE70_RS15460) or BAE70_RS22255 | -
Hexokinase (D-Glucose:ATP) | ATP + D-glucose → ADP + D-Glucose 6-phosphate + proton | cytosol | 2.7.1.1, 2.7.1.2 | WP_000170346.1 or BAE70_RS06815 | -
Enolase | D-Glycerate 2-phosphate ⇌ Water + Phosphoenolpyruvate | cytosol | 4.2.1.11 | 1240766.3.1731_3.peg | -
Pyruvate Kinase | ADP + proton + Phosphoenolpyruvate → ATP + Pyruvate | cytosol | 2.7.1.40 | 1240766.3.460_36.peg or 1240766.3.701_36.peg | -
L-Lactate Dehydrogenase | L-lactate + Nicotinamide adenine dinucleotide ⇌ proton + Nicotinamide adenine dinucleotide - reduced + Pyruvate | cytosol | 1.1.1.27 | BAE70_RS13715 or BAE70_RS13715 | -
phosphoenolpyruvate synthase | ATP + Water + Pyruvate → AMP + 2 proton + Phosphoenolpyruvate + hydrogenphosphate | cytosol | 2.7.9.2 | BAE70_RS02450 or WP_000069375.1 | -
fructose-1-phosphate kinase | ATP + D-Fructose 1-phosphate → ADP + D-Fructose 1,6-bisphosphate + proton | cytosol | 2.7.1.56 | (unknown gene and (WP_000091263.1 or BAE70_RS05625)) or (WP_000053415.1 or BAE70_RS22245) | -
Glucose-1-phosphatase, irreversible | D-Glucose 1-phosphate + Water → D-glucose + hydrogenphosphate | cytosol | - | BAE70_RS23850 | -
glucose-1-phosphate adenylyltransferase | ATP + D-Glucose 1-phosphate + proton → ADP alpha-D-glucoside(2-) + Diphosphate | cytosol | 2.7.7.27 | (WP_000253975.1 or BAE70_RS12590) and unknown gene | -
ATPD-glucose 6-phosphotransferase | ATP + beta D-glucose → ADP + beta-D-glucose 6-phosphate + proton | cytosol | 2.7.1.1 | BAE70_RS06815 or WP_000170346.1 | -
3-Phospho-D-erythronate hydro-lyase | 3-Phospho-D-erythronate ⇌ Water + Phosphoenol-4-deoxy-3-tetrulosonate | cytosol | - | BAE70_RS06075 or WP_001255609.1 | -
Phosphofructokinase | ATP + D-Tagatose 6-phosphate → ADP + proton + D-Tagatose 1,6-biphosphate | cytosol | 2.7.1.11 | ((WP_000091263.1 or BAE70_RS05625) and unknown gene) or BAE70_RS15650 or (BAE70_RS22245 or WP_000053415.1) | -

Subsystem: Glycolysis/gluconeogenesis